AGORA2 Streptococcus mutans TCI 152: Glycolysis/gluconeogenesis
Organism: Streptococcus mutans TCI 152
32 reactions and 52 genes.

- Water + Salicin 6-phosphate => 2-(Hydroxymethyl)phenol + D-Glucose 6-phosphate in the cytosol. 6-phospho-beta-glucosidase (EC 3.2.1.86), encoded by WP_002273357.1 or WP_002266490.1 or K7K_RS0106970 or WP_002283836.1 or K7K_RS0104855 or K7K_RS0104295. MetaNetX MNXR68225.
- D-Glucose 6-phosphate <=> beta-D-glucose 6-phosphate in the cytosol. alpha-D-Glucose 6-phosphate ketol-isomerase (EC 5.3.1.9), encoded by WP_019321163.1 or K7K_RS0101255. MetaNetX MNXR69084.
- beta-D-glucose 6-phosphate <=> D-Fructose 6-phosphate in the cytosol. beta-D-Glucose 6-phosphate ketol-isomerase (EC 5.3.1.9), encoded by WP_019321163.1 or K7K_RS0101255. MetaNetX MNXR82946.
- ATP + D-Fructose 6-phosphate => ADP + D-Fructose 1,6-bisphosphate + proton in the cytosol. Phosphofructokinase (EC 2.7.1.11), encoded by K7K_RS0105250. MetaNetX MNXR102507.
- D-Fructose 1,6-bisphosphate <=> Dihydroxyacetone phosphate + Glyceraldehyde 3-phosphate in the cytosol. Fructose-Bisphosphate Aldolase (EC 4.1.2.13), encoded by K7K_RS0100445. Rhea 14732; KEGG R01068; MetaNetX MNXR99459.
- Dihydroxyacetone phosphate <=> Glyceraldehyde 3-phosphate in the cytosol. Triose-Phosphate Isomerase (EC 5.3.1.1), encoded by K7K_RS0103120. KEGG R01015; MetaNetX MNXR104918.
- Glyceraldehyde 3-phosphate + Water + Nicotinamide adenine dinucleotide phosphate => 3-Phospho-D-glycerate + 2 proton + Nicotinamide adenine dinucleotide phosphate - reduced in the cytosol. glyceraldehyde-3-phosphate dehydrogenase (NADP+) irreversible, encoded by K7K_RS0102980.
- 3-Phospho-D-glycerate + ATP <=> 3-Phospho-D-glyceroyl phosphate + ADP in the cytosol. Phosphoglycerate Kinase (EC 2.7.2.3), encoded by WP_002262488.1 or K7K_RS0101525. Rhea 14804; KEGG R01512; MetaNetX MNXR102538.
- Glyceraldehyde 3-phosphate + Nicotinamide adenine dinucleotide + hydrogenphosphate <=> 3-Phospho-D-glyceroyl phosphate + proton + Nicotinamide adenine dinucleotide - reduced in the cytosol. Glyceraldehyde-3-Phosphate Dehydrogenase (EC 1.2.1.12, 1.2.1.59), encoded by K7K_RS0101520. Rhea 10303; KEGG R01061; MetaNetX MNXR100040.
- Glyceraldehyde 3-phosphate + Nicotinamide adenine dinucleotide phosphate + hydrogenphosphate <=> 3-Phospho-D-glyceroyl phosphate + proton + Nicotinamide adenine dinucleotide phosphate - reduced in the cytosol. D-Glyceraldehyde-3-phosphate:NADP+ oxidoreductase(phosphorylating) (EC 1.2.1.13, 1.2.1.59), encoded by K7K_RS0109285. MetaNetX MNXR50925.
- D-Glycerate 2-phosphate <=> 3-Phospho-D-glycerate in the cytosol. Phosphoglycerate Mutase (EC 5.4.2.1, 5.4.2.11, 5.4.2.12), encoded by WP_002263410.1 or WP_002266686.1 or K7K_RS0102595. Rhea 15904; KEGG R01518; MetaNetX MNXR102547.
- D-Fructose 1,6-bisphosphate + Water => D-Fructose 6-phosphate + hydrogenphosphate in the cytosol. Fructose-Bisphosphatase (EC 3.1.3.11), encoded by K7K_RS0106485. MetaNetX MNXR99465.
- D-Glucose 6-phosphate <=> D-Fructose 6-phosphate in the cytosol. Glucose-6-Phosphate Isomerase (EC 5.3.1.9), encoded by K7K_RS0101255 or WP_019321163.1. MetaNetX MNXR102535.
- D-Glucose 1-phosphate <=> D-Glucose 6-phosphate in the cytosol. Phosphoglucomutase (EC 5.4.2.2, 5.4.2.5, 5.4.2.8), encoded by WP_002290836.1 or K7K_RS0104735. KEGG R08639; MetaNetX MNXR102548.
- Water + Salicin 6-phosphate => 2-(Hydroxymethyl)phenol + beta-D-glucose 6-phosphate in the cytosol. Salicin 6 phosphate glucohydrolase (EC 3.2.1.86), encoded by (K7K_RS0104855 or K7K_RS0104295 or WP_002266490.1 or K7K_RS0106970 or WP_002283836.1 or WP_002273357.1) or (K7K_RS0106970 or WP_002266490.1 or WP_002283836.1 or WP_002273357.1 or K7K_RS0104295 or K7K_RS0104855). MetaNetX MNXR54928.
- Arbutin 6-phosphate + Water => D-Glucose 6-phosphate + Hydroquinone in the cytosol. Arbutin 6-phosphate glucohydrolase (EC 3.2.1.86), encoded by WP_002266490.1 or WP_002283836.1 or K7K_RS0106970 or WP_002273357.1 or K7K_RS0104295 or K7K_RS0104855. MetaNetX MNXR80352.
- Arbutin 6-phosphate + Water => beta-D-glucose 6-phosphate + Hydroquinone in the cytosol. Arbutin 6-phosphate glucohydrolase (EC 3.2.1.86), encoded by (K7K_RS0104295 or K7K_RS0104855 or WP_002283836.1 or WP_002266490.1 or K7K_RS0106970 or WP_002273357.1) or (K7K_RS0104295 or K7K_RS0104855 or WP_002273357.1 or WP_002266490.1 or K7K_RS0106970 or WP_002283836.1). MetaNetX MNXR79708.
- Acetate + ATP + Coenzyme A => Acetyl-CoA + AMP + Diphosphate in the cytosol. Acetyl Coenzyme A Synthetase (EC 6.2.1.1), no gene assigned. Rhea 23179; KEGG R00235; MetaNetX MNXR95413.
- S-Acetyldihydrolipoamide + Coenzyme A <=> Acetyl-CoA + dihydrolipoamide in the cytosol. pyruvate dehydrogenase (dihydrolipoamide) reversible (EC 2.3.1.12), encoded by K7K_RS0106205 or K7K_RS0100530. MetaNetX MNXR55828.
- dihydrolipoamide + Nicotinamide adenine dinucleotide => proton + lipoamide + Nicotinamide adenine dinucleotide - reduced in the cytosol. pyruvate dehydrogenase (dihydrolipoamide dehydrogenase) (EC 1.8.1.4), encoded by K7K_RS0106220 or K7K_RS0100535. MetaNetX MNXR55548.
- Ethanol + Nicotinamide adenine dinucleotide <=> Acetaldehyde + proton + Nicotinamide adenine dinucleotide - reduced in the cytosol. alcohol dehydrogenase (ethanol) (EC 1.1.1.1, 1.1.1.71), encoded by (K7K_RS0100610 or K7K_RS0108095) or (K7K_RS0100610 or K7K_RS0108095). Rhea 25293; KEGG R00754; MetaNetX MNXR95725.
- 6-Phospho-beta-D-glucosyl-(1,4)-D-glucose + Water => D-Glucose 6-phosphate + D-glucose in the cytosol. 6-phospho-beta-glucosidase (EC 3.2.1.86), encoded by (WP_002266490.1 or K7K_RS0106970 or WP_002283836.1 or WP_002273357.1 or K7K_RS0104855 or K7K_RS0104295) or (WP_002266490.1 or WP_002283836.1 or K7K_RS0106970 or WP_002273357.1 or K7K_RS0104295 or K7K_RS0104855). MetaNetX MNXR93692.
- beta D-glucose <=> D-glucose in the cytosol. aldose 1-epimerase (glucose), reversible (EC 5.1.3.3), encoded by I6L88_RS00900 [WP_002263678.1] or K7K_RS0107700. MetaNetX MNXR93728.
- ATP + D-glucose => ADP + D-Glucose 6-phosphate + proton in the cytosol. Hexokinase (D-Glucose:ATP) (EC 2.7.1.1, 2.7.1.2), encoded by K7K_RS0102360 or WP_002262061.1. Rhea 17828; KEGG R00299; MetaNetX MNXR100612.
- D-Glycerate 2-phosphate <=> Water + Phosphoenolpyruvate in the cytosol. Enolase (EC 4.2.1.11), encoded by WP_002289746.1 or K7K_RS0105510. Rhea 10167; KEGG R00658; MetaNetX MNXR97932.
- ADP + proton + Phosphoenolpyruvate => ATP + Pyruvate in the cytosol. Pyruvate Kinase (EC 2.7.1.40), encoded by K7K_RS0105245 or pyk [WP_002262161.1]. Rhea 18160; KEGG R00200; MetaNetX MNXR103371.
- L-lactate + Nicotinamide adenine dinucleotide <=> proton + Nicotinamide adenine dinucleotide - reduced + Pyruvate in the cytosol. L-Lactate Dehydrogenase (EC 1.1.1.27), encoded by (K7K_RS0104910 or I6L88_RS03870 [WP_002262228.1]) or (K7K_RS0104910 or I6L88_RS03870 [WP_002262228.1]). Rhea 23447; KEGG R00703; MetaNetX MNXR101040.
- ATP + D-Fructose 1-phosphate => ADP + D-Fructose 1,6-bisphosphate + proton in the cytosol. fructose-1-phosphate kinase (EC 2.7.1.56), encoded by ((lacC [WP_002273847.1] or K7K_RS0106525 or K7K_RS0100460) and (WP_019321127.1 or pfkB [WP_002262019.1] or K7K_RS0103810 or K7K_RS0100460)) or (WP_002272967.1 or K7K_RS0103890). MetaNetX MNXR2301.
- ATP + D-Glucose 1-phosphate + proton => ADP alpha-D-glucoside(2-) + Diphosphate in the cytosol. glucose-1-phosphate adenylyltransferase (EC 2.7.7.27), encoded by K7K_RS0106700 and (I6L88_RS02030 [WP_002262950.1] or K7K_RS0106705). MetaNetX MNXR33815.
- ATP + beta D-glucose => ADP + beta-D-glucose 6-phosphate + proton in the cytosol. ATPD-glucose 6-phosphotransferase (EC 2.7.1.1), encoded by K7K_RS0102360 or WP_002262061.1. MetaNetX MNXR5673.
- GTP + Oxaloacetate => Carbon dioxide + GDP + Phosphoenolpyruvate in the cytosol. Phosphoenolpyruvate Carboxykinase (GTP) (EC 4.1.1.32), encoded by coaC [WP_002262265.1] or K7K_RS0104725. MetaNetX MNXR69652.
- ATP + D-Tagatose 6-phosphate => ADP + proton + D-Tagatose 1,6-biphosphate in the cytosol. Phosphofructokinase (EC 2.7.1.11), encoded by ((K7K_RS0106525 or lacC [WP_002273847.1] or K7K_RS0100460) and (WP_019321127.1 or pfkB [WP_002262019.1] or K7K_RS0103810 or K7K_RS0100460)) or K7K_RS0105250 or WP_002263586.1 or (WP_002272967.1 or K7K_RS0103890). MetaNetX MNXR4173.